One subsystem of Mada85 (Talon-Jost/SynCom), a genome-scale metabolic model of an organism or community that the file does not name: 33 reactions and 5 genes.

reaction | equation | compartment | EC | gene rule | PMID
Butanoate:CoA ligase (AMP-forming) | ATP + CoA + Butyrate → PPi + H+ + AMP + Butyryl-CoA | cytosol | 6.2.1.2, 6.2.1.3 | gnl_DSMZ_unitig_0_quiver_consensus_1211454_1209952 or gnl_DSMZ_unitig_0_quiver_consensus_3286483_3284906 or gnl_DSMZ_unitig_0_quiver_consensus_3289985_3288405 or gnl_DSMZ_unitig_0_quiver_consensus_516706_518142 or gnl_DSMZ_unitig_0_quiver_consensus_912892_911357 | -
Palmitate:CoA ligase (AMP-forming) | ATP + CoA + Palmitate → PPi + H+ + AMP + Palmitoyl-CoA | cytosol | 6.2.1.2, 6.2.1.3 | gnl_DSMZ_unitig_0_quiver_consensus_1211454_1209952 or gnl_DSMZ_unitig_0_quiver_consensus_3286483_3284906 or gnl_DSMZ_unitig_0_quiver_consensus_3289985_3288405 or gnl_DSMZ_unitig_0_quiver_consensus_516706_518142 or gnl_DSMZ_unitig_0_quiver_consensus_912892_911357 | -
FACOAL140(ISO) | ATP + CoA + fa1 → PPi + AMP + fa1coa | cytosol | 6.2.1.2, 6.2.1.3 | gnl_DSMZ_unitig_0_quiver_consensus_1211454_1209952 or gnl_DSMZ_unitig_0_quiver_consensus_3286483_3284906 or gnl_DSMZ_unitig_0_quiver_consensus_3289985_3288405 or gnl_DSMZ_unitig_0_quiver_consensus_516706_518142 or gnl_DSMZ_unitig_0_quiver_consensus_912892_911357 | -
FACOAL150(anteiso) | ATP + CoA + fa4 → PPi + AMP + fa4coa | cytosol | 6.2.1.2, 6.2.1.3 | gnl_DSMZ_unitig_0_quiver_consensus_1211454_1209952 or gnl_DSMZ_unitig_0_quiver_consensus_3286483_3284906 or gnl_DSMZ_unitig_0_quiver_consensus_3289985_3288405 or gnl_DSMZ_unitig_0_quiver_consensus_516706_518142 or gnl_DSMZ_unitig_0_quiver_consensus_912892_911357 | -
FACOAL150(ISO) | ATP + CoA + fa3 → PPi + AMP + fa3coa | cytosol | 6.2.1.2, 6.2.1.3 | gnl_DSMZ_unitig_0_quiver_consensus_1211454_1209952 or gnl_DSMZ_unitig_0_quiver_consensus_3286483_3284906 or gnl_DSMZ_unitig_0_quiver_consensus_3289985_3288405 or gnl_DSMZ_unitig_0_quiver_consensus_516706_518142 or gnl_DSMZ_unitig_0_quiver_consensus_912892_911357 | -
FACOAL160(ISO) | ATP + CoA + fa6 → PPi + AMP + fa6coa | cytosol | 6.2.1.2, 6.2.1.3 | gnl_DSMZ_unitig_0_quiver_consensus_1211454_1209952 or gnl_DSMZ_unitig_0_quiver_consensus_3286483_3284906 or gnl_DSMZ_unitig_0_quiver_consensus_3289985_3288405 or gnl_DSMZ_unitig_0_quiver_consensus_516706_518142 or gnl_DSMZ_unitig_0_quiver_consensus_912892_911357 | -
FACOAL170(anteiso) | ATP + CoA + fa12 → PPi + AMP + fa12coa | cytosol | 6.2.1.2, 6.2.1.3 | gnl_DSMZ_unitig_0_quiver_consensus_1211454_1209952 or gnl_DSMZ_unitig_0_quiver_consensus_3286483_3284906 or gnl_DSMZ_unitig_0_quiver_consensus_3289985_3288405 or gnl_DSMZ_unitig_0_quiver_consensus_516706_518142 or gnl_DSMZ_unitig_0_quiver_consensus_912892_911357 | -
FACOAL170(ISO) | ATP + CoA + fa11 → PPi + AMP + fa11coa | cytosol | 6.2.1.2, 6.2.1.3 | gnl_DSMZ_unitig_0_quiver_consensus_1211454_1209952 or gnl_DSMZ_unitig_0_quiver_consensus_3286483_3284906 or gnl_DSMZ_unitig_0_quiver_consensus_3289985_3288405 or gnl_DSMZ_unitig_0_quiver_consensus_516706_518142 or gnl_DSMZ_unitig_0_quiver_consensus_912892_911357 | -
acyl-coenzyme A ligase | ATP + CoA + Myristic acid → PPi + H+ + AMP + Myristoyl-CoA | cytosol | 6.2.1.2, 6.2.1.3 | gnl_DSMZ_unitig_0_quiver_consensus_1211454_1209952 or gnl_DSMZ_unitig_0_quiver_consensus_3286483_3284906 or gnl_DSMZ_unitig_0_quiver_consensus_3289985_3288405 or gnl_DSMZ_unitig_0_quiver_consensus_516706_518142 or gnl_DSMZ_unitig_0_quiver_consensus_912892_911357 | -
fatty-acid-CoA ligase (decanoate transport via vectoral Co-A coupling) | ATP [cytosol] + CoA [cytosol] + H+ [extracellular space] + Decanoate [extracellular space] → PPi [cytosol] + 2 H+ [cytosol] + AMP [cytosol] + Decanoyl-CoA [cytosol] | several | 6.2.1.2, 6.2.1.3 | gnl_DSMZ_unitig_0_quiver_consensus_1211454_1209952 or gnl_DSMZ_unitig_0_quiver_consensus_3286483_3284906 or gnl_DSMZ_unitig_0_quiver_consensus_3289985_3288405 or gnl_DSMZ_unitig_0_quiver_consensus_516706_518142 or gnl_DSMZ_unitig_0_quiver_consensus_912892_911357 | -
fatty-acid-CoA ligase (dodecanoate transport via vectoral Co-A coupling) | ATP [cytosol] + CoA [cytosol] + H+ [extracellular space] + ddca [extracellular space] → PPi [cytosol] + 2 H+ [cytosol] + AMP [cytosol] + Lauroyl-CoA [cytosol] | several | 6.2.1.2, 6.2.1.3 | gnl_DSMZ_unitig_0_quiver_consensus_1211454_1209952 or gnl_DSMZ_unitig_0_quiver_consensus_3286483_3284906 or gnl_DSMZ_unitig_0_quiver_consensus_3289985_3288405 or gnl_DSMZ_unitig_0_quiver_consensus_516706_518142 or gnl_DSMZ_unitig_0_quiver_consensus_912892_911357 | -
fatty-acid-CoA ligase (tetradecanoate transport via vectoral Co-A coupling) | ATP [cytosol] + CoA [cytosol] + H+ [extracellular space] + Myristic acid [extracellular space] → PPi [cytosol] + 2 H+ [cytosol] + AMP [cytosol] + Myristoyl-CoA [cytosol] | several | 6.2.1.2, 6.2.1.3 | gnl_DSMZ_unitig_0_quiver_consensus_1211454_1209952 or gnl_DSMZ_unitig_0_quiver_consensus_3286483_3284906 or gnl_DSMZ_unitig_0_quiver_consensus_3289985_3288405 or gnl_DSMZ_unitig_0_quiver_consensus_516706_518142 or gnl_DSMZ_unitig_0_quiver_consensus_912892_911357 | -
fatty-acid-CoA ligase (tetradecenoate transport via vectoral Co-A coupling) | ATP [cytosol] + CoA [cytosol] + H+ [extracellular space] + tetradecenoate [extracellular space] → PPi [cytosol] + H+ [cytosol] + AMP [cytosol] + Tetradecenoyl-CoA [cytosol] | several | 6.2.1.2, 6.2.1.3 | gnl_DSMZ_unitig_0_quiver_consensus_1211454_1209952 or gnl_DSMZ_unitig_0_quiver_consensus_3286483_3284906 or gnl_DSMZ_unitig_0_quiver_consensus_3289985_3288405 or gnl_DSMZ_unitig_0_quiver_consensus_516706_518142 or gnl_DSMZ_unitig_0_quiver_consensus_912892_911357 | -
fatty-acid-CoA ligase (hexadecanoate transport via vectoral Co-A coupling) | ATP [cytosol] + CoA [cytosol] + H+ [extracellular space] + Palmitate [extracellular space] → PPi [cytosol] + 2 H+ [cytosol] + AMP [cytosol] + Palmitoyl-CoA [cytosol] | several | 6.2.1.2, 6.2.1.3 | gnl_DSMZ_unitig_0_quiver_consensus_1211454_1209952 or gnl_DSMZ_unitig_0_quiver_consensus_3286483_3284906 or gnl_DSMZ_unitig_0_quiver_consensus_3289985_3288405 or gnl_DSMZ_unitig_0_quiver_consensus_516706_518142 or gnl_DSMZ_unitig_0_quiver_consensus_912892_911357 | -
fatty-acid-CoA ligase (hexadecenoate transport via vectoral Co-A coupling) | ATP [cytosol] + CoA [cytosol] + H+ [extracellular space] + hexadecenoate [extracellular space] → PPi [cytosol] + H+ [cytosol] + AMP [cytosol] + Hexadecenoyl-CoA [cytosol] | several | 6.2.1.2, 6.2.1.3 | gnl_DSMZ_unitig_0_quiver_consensus_1211454_1209952 or gnl_DSMZ_unitig_0_quiver_consensus_3286483_3284906 or gnl_DSMZ_unitig_0_quiver_consensus_3289985_3288405 or gnl_DSMZ_unitig_0_quiver_consensus_516706_518142 or gnl_DSMZ_unitig_0_quiver_consensus_912892_911357 | -
fatty-acid-CoA ligase (octadecanoate transport via vectoral Co-A coupling) | ATP [cytosol] + CoA [cytosol] + H+ [extracellular space] + ocdca [extracellular space] → PPi [cytosol] + 2 H+ [cytosol] + AMP [cytosol] + strcoa [cytosol] | several | 6.2.1.2, 6.2.1.3 | gnl_DSMZ_unitig_0_quiver_consensus_1211454_1209952 or gnl_DSMZ_unitig_0_quiver_consensus_3286483_3284906 or gnl_DSMZ_unitig_0_quiver_consensus_3289985_3288405 or gnl_DSMZ_unitig_0_quiver_consensus_516706_518142 or gnl_DSMZ_unitig_0_quiver_consensus_912892_911357 | -
fatty-acid-CoA ligase (octadecenoate transport via vectoral Co-A coupling) | ATP [cytosol] + CoA [cytosol] + H+ [extracellular space] + octadecenoate [extracellular space] → PPi [cytosol] + H+ [cytosol] + AMP [cytosol] + Octadecenoyl-CoA [cytosol] | several | 6.2.1.2, 6.2.1.3 | gnl_DSMZ_unitig_0_quiver_consensus_1211454_1209952 or gnl_DSMZ_unitig_0_quiver_consensus_3286483_3284906 or gnl_DSMZ_unitig_0_quiver_consensus_3289985_3288405 or gnl_DSMZ_unitig_0_quiver_consensus_516706_518142 or gnl_DSMZ_unitig_0_quiver_consensus_912892_911357 | -
fatty-acid-CoA ligase (hexanoate transport via vectoral Co-A coupling) | ATP [cytosol] + CoA [cytosol] + H+ [extracellular space] + Hexanoate [extracellular space] → PPi [cytosol] + 2 H+ [cytosol] + AMP [cytosol] + Hexanoyl-CoA [cytosol] | several | 6.2.1.2, 6.2.1.3 | gnl_DSMZ_unitig_0_quiver_consensus_1211454_1209952 or gnl_DSMZ_unitig_0_quiver_consensus_3286483_3284906 or gnl_DSMZ_unitig_0_quiver_consensus_3289985_3288405 or gnl_DSMZ_unitig_0_quiver_consensus_516706_518142 or gnl_DSMZ_unitig_0_quiver_consensus_912892_911357 | -
fatty-acid-CoA ligase (octanoate transport via vectoral Co-A coupling) | ATP [cytosol] + CoA [cytosol] + H+ [extracellular space] + octanoate [extracellular space] → PPi [cytosol] + 2 H+ [cytosol] + AMP [cytosol] + Octanoyl-CoA [cytosol] | several | 6.2.1.2, 6.2.1.3 | gnl_DSMZ_unitig_0_quiver_consensus_1211454_1209952 or gnl_DSMZ_unitig_0_quiver_consensus_3286483_3284906 or gnl_DSMZ_unitig_0_quiver_consensus_3289985_3288405 or gnl_DSMZ_unitig_0_quiver_consensus_516706_518142 or gnl_DSMZ_unitig_0_quiver_consensus_912892_911357 | -
octanoyl-CoA ligase | ATP + CoA + octanoate → PPi + H+ + AMP + Octanoyl-CoA | cytosol | 6.2.1.2, 6.2.1.3 | gnl_DSMZ_unitig_0_quiver_consensus_1211454_1209952 or gnl_DSMZ_unitig_0_quiver_consensus_3286483_3284906 or gnl_DSMZ_unitig_0_quiver_consensus_3289985_3288405 or gnl_DSMZ_unitig_0_quiver_consensus_516706_518142 or gnl_DSMZ_unitig_0_quiver_consensus_912892_911357 | -
fatty-acid--CoA ligase (octadecynoate) | ATP + CoA + octadecynoate → PPi + AMP + Octadecynoyl-CoA | cytosol | 6.2.1.2, 6.2.1.3 | gnl_DSMZ_unitig_0_quiver_consensus_1211454_1209952 or gnl_DSMZ_unitig_0_quiver_consensus_3286483_3284906 or gnl_DSMZ_unitig_0_quiver_consensus_3289985_3288405 or gnl_DSMZ_unitig_0_quiver_consensus_516706_518142 or gnl_DSMZ_unitig_0_quiver_consensus_912892_911357 | -
acyl-coenzyme A ligase | ATP + CoA + ocdca → PPi + H+ + AMP + strcoa | cytosol | 6.2.1.2, 6.2.1.3 | gnl_DSMZ_unitig_0_quiver_consensus_1211454_1209952 or gnl_DSMZ_unitig_0_quiver_consensus_3286483_3284906 or gnl_DSMZ_unitig_0_quiver_consensus_3289985_3288405 or gnl_DSMZ_unitig_0_quiver_consensus_516706_518142 or gnl_DSMZ_unitig_0_quiver_consensus_912892_911357 | -
acyl-coenzyme A ligase | ATP + CoA + ddca → PPi + H+ + AMP + Lauroyl-CoA | cytosol | 6.2.1.2, 6.2.1.3 | gnl_DSMZ_unitig_0_quiver_consensus_1211454_1209952 or gnl_DSMZ_unitig_0_quiver_consensus_3286483_3284906 or gnl_DSMZ_unitig_0_quiver_consensus_3289985_3288405 or gnl_DSMZ_unitig_0_quiver_consensus_516706_518142 or gnl_DSMZ_unitig_0_quiver_consensus_912892_911357 | -
fatty-acid--CoA ligase (decanoate), peroxisomal | ATP + CoA + Decanoate → PPi + H+ + AMP + Decanoyl-CoA | cytosol | 6.2.1.2, 6.2.1.3 | gnl_DSMZ_unitig_0_quiver_consensus_1211454_1209952 or gnl_DSMZ_unitig_0_quiver_consensus_3286483_3284906 or gnl_DSMZ_unitig_0_quiver_consensus_3289985_3288405 or gnl_DSMZ_unitig_0_quiver_consensus_516706_518142 or gnl_DSMZ_unitig_0_quiver_consensus_912892_911357 | -
fatty-acid--CoA ligase (Iso-C16:1) | ATP + CoA + Fatty acid (Iso-C16:1) ⇌ PPi + H+ + AMP + Iso-C16:1 CoA | cytosol | 6.2.1.2, 6.2.1.3 | gnl_DSMZ_unitig_0_quiver_consensus_1211454_1209952 or gnl_DSMZ_unitig_0_quiver_consensus_3286483_3284906 or gnl_DSMZ_unitig_0_quiver_consensus_3289985_3288405 or gnl_DSMZ_unitig_0_quiver_consensus_516706_518142 or gnl_DSMZ_unitig_0_quiver_consensus_912892_911357 | -
fatty-acid--CoA ligase (anteiso-C17:1) | ATP + CoA + Fatty acid (Anteiso-C17:1) ⇌ PPi + H+ + AMP + Anteiso-C17:1 CoA | cytosol | 6.2.1.2, 6.2.1.3 | gnl_DSMZ_unitig_0_quiver_consensus_1211454_1209952 or gnl_DSMZ_unitig_0_quiver_consensus_3286483_3284906 or gnl_DSMZ_unitig_0_quiver_consensus_3289985_3288405 or gnl_DSMZ_unitig_0_quiver_consensus_516706_518142 or gnl_DSMZ_unitig_0_quiver_consensus_912892_911357 | -
fatty-acid--CoA ligase (Iso-C17:1) | ATP + CoA + Fatty acid (Iso-C17:1) ⇌ PPi + H+ + AMP + Iso-C17:1 CoA | cytosol | 6.2.1.2, 6.2.1.3 | gnl_DSMZ_unitig_0_quiver_consensus_1211454_1209952 or gnl_DSMZ_unitig_0_quiver_consensus_3286483_3284906 or gnl_DSMZ_unitig_0_quiver_consensus_3289985_3288405 or gnl_DSMZ_unitig_0_quiver_consensus_516706_518142 or gnl_DSMZ_unitig_0_quiver_consensus_912892_911357 | -
fatty-acid--CoA ligase (Iso-C14:0) | ATP + CoA + fa1 → PPi + AMP + Iso-C14:0 CoA | cytosol | 6.2.1.2, 6.2.1.3 | gnl_DSMZ_unitig_0_quiver_consensus_1211454_1209952 or gnl_DSMZ_unitig_0_quiver_consensus_3286483_3284906 or gnl_DSMZ_unitig_0_quiver_consensus_3289985_3288405 or gnl_DSMZ_unitig_0_quiver_consensus_516706_518142 or gnl_DSMZ_unitig_0_quiver_consensus_912892_911357 | -
fatty-acid--CoA ligase (anteiso-C15:0) | ATP + CoA + fa4 → PPi + AMP + Anteiso-C15:0 CoA | cytosol | 6.2.1.2, 6.2.1.3 | gnl_DSMZ_unitig_0_quiver_consensus_1211454_1209952 or gnl_DSMZ_unitig_0_quiver_consensus_3286483_3284906 or gnl_DSMZ_unitig_0_quiver_consensus_3289985_3288405 or gnl_DSMZ_unitig_0_quiver_consensus_516706_518142 or gnl_DSMZ_unitig_0_quiver_consensus_912892_911357 | -
fatty-acid--CoA ligase (Iso-C15:0) | ATP + CoA + fa3 → PPi + AMP + Iso-C15:0 CoA | cytosol | 6.2.1.2, 6.2.1.3 | gnl_DSMZ_unitig_0_quiver_consensus_1211454_1209952 or gnl_DSMZ_unitig_0_quiver_consensus_3286483_3284906 or gnl_DSMZ_unitig_0_quiver_consensus_3289985_3288405 or gnl_DSMZ_unitig_0_quiver_consensus_516706_518142 or gnl_DSMZ_unitig_0_quiver_consensus_912892_911357 | -
fatty-acid--CoA ligase (Iso-C16:0) | ATP + CoA + fa6 → PPi + AMP + Iso-C16:0 CoA | cytosol | 6.2.1.2, 6.2.1.3 | gnl_DSMZ_unitig_0_quiver_consensus_1211454_1209952 or gnl_DSMZ_unitig_0_quiver_consensus_3286483_3284906 or gnl_DSMZ_unitig_0_quiver_consensus_3289985_3288405 or gnl_DSMZ_unitig_0_quiver_consensus_516706_518142 or gnl_DSMZ_unitig_0_quiver_consensus_912892_911357 | -
fatty-acid--CoA ligase (Iso-C17:0) | ATP + CoA + fa11 → PPi + AMP + Iso-C17:0 CoA | cytosol | 6.2.1.2, 6.2.1.3 | gnl_DSMZ_unitig_0_quiver_consensus_1211454_1209952 or gnl_DSMZ_unitig_0_quiver_consensus_3286483_3284906 or gnl_DSMZ_unitig_0_quiver_consensus_3289985_3288405 or gnl_DSMZ_unitig_0_quiver_consensus_516706_518142 or gnl_DSMZ_unitig_0_quiver_consensus_912892_911357 | -
acyl coa transferase (c18:1(c9)) | ATP + CoA + Oleate → PPi + H+ + AMP + cis-octadec-9-enoyl-coa | cytosol | 6.2.1.2, 6.2.1.3 | gnl_DSMZ_unitig_0_quiver_consensus_1211454_1209952 or gnl_DSMZ_unitig_0_quiver_consensus_3286483_3284906 or gnl_DSMZ_unitig_0_quiver_consensus_3289985_3288405 or gnl_DSMZ_unitig_0_quiver_consensus_516706_518142 or gnl_DSMZ_unitig_0_quiver_consensus_912892_911357 | -

Genes: gnl_DSMZ_unitig_0_quiver_consensus_1211454_1209952, gnl_DSMZ_unitig_0_quiver_consensus_3286483_3284906, gnl_DSMZ_unitig_0_quiver_consensus_3289985_3288405, gnl_DSMZ_unitig_0_quiver_consensus_516706_518142, gnl_DSMZ_unitig_0_quiver_consensus_912892_911357

Subsystem: icosapentaenoate biosynthesis II (6-desaturase, mammals)